Pentose phosphate pathway in Deinococcus peraridilitoris (strain DSM 19664 / LMG 22246 / CIP 109416 / KR-200)
Subsystem of Path2Models BMID000000142150, a genome-scale metabolic model of Deinococcus peraridilitoris (strain DSM 19664 / LMG 22246 / CIP 109416 / KR-200). It holds 23 reactions and 24 genes.
The model assigns no subsystems; reactions are grouped by the KEGG pathway of their KEGG reaction, so a group may be only a fragment of its pathway. Arrows are two-way because the pipeline did not curate directions.

- D-fructofuranose 1,6-bisphosphate(4-) <-> D-glyceraldehyde 3-phosphate + glycerone phosphate in the intracellular. D-fructose-1,6-bisphosphate D-glyceraldehyde-3-phosphate-lyase (glycerone-phosphate-forming) (EC 4.1.2.13), encoded by Deipe_1865. KEGG R01068, R01070.
- pyruvate + D-glyceraldehyde 3-phosphate <-> 2-dehydro-3-deoxy-6-phosphonato-D-gluconate(3-) in the intracellular. 2-dehydro-3-deoxy-D-gluconate-6-phosphate D-glyceraldehyde-3-phosphate-lyase (EC 4.1.2.-, 4.1.2.14), encoded by Deipe_4097 or Deipe_4099. KEGG R05605.
- H(+) + 2-dehydro-3-deoxy-6-phosphonato-D-gluconate(3-) + ADP <-> ATP + 2-dehydro-3-deoxy-D-gluconate in the intracellular. ATP:2-dehydro-3-deoxy-D-gluconate 6-phosphotransferase (EC 2.7.1.45), encoded by Deipe_4096. KEGG R01541.
- D-glyceraldehyde 3-phosphate + acetaldehyde <-> 2-deoxy-D-ribofuranose 5-phosphate(2-) in the intracellular. 2-deoxy-D-ribose-5-phosphate acetaldehyde-lyase (D-glyceraldehyde-3-phosphate-forming) (EC 4.1.2.4), encoded by Deipe_0260. KEGG R01066.
- H(+) + 2-deoxy-D-ribofuranose 5-phosphate(2-) + ADP <-> ATP + Deoxyribose in the intracellular. R02750 (EC 2.7.1.15), encoded by Deipe_1877 or Deipe_2900. KEGG R02750.
- 2-deoxy-alpha-D-ribose 1-phosphate(2-) <-> 2-deoxy-D-ribofuranose 5-phosphate(2-) in the intracellular. 2-deoxy-D-ribose 1-phosphate 1,5-phosphomutase (EC 5.4.2.7), encoded by Deipe_0117. KEGG R02749.
- sedoheptulose 7-phosphate(2-) + D-glyceraldehyde 3-phosphate <-> D-xylulose 5-phosphate(2-) + D-ribose 5-phosphate in the intracellular. Sedoheptulose-7-phosphate:D-glyceraldehyde-3-phosphate glycolaldehyde transferase (EC 2.2.1.1), encoded by Deipe_0776 or Deipe_2004. KEGG R01641.
- H(+) + AMP + 5-phosphoribosyl diphosphate <-> ATP + D-ribose 5-phosphate in the intracellular. ATP:D-ribose-5-phosphate diphosphotransferase (EC 2.7.6.1), encoded by Deipe_3789. KEGG R01049.
- alpha-D-ribose 1-phosphate(2-) <-> D-ribose 5-phosphate in the intracellular. D-Ribose 1,5-phosphomutase (EC 5.4.2.2, 5.4.2.7), encoded by Deipe_0117 or Deipe_0732. KEGG R01057.
- H(+) + ADP + D-ribose 5-phosphate <-> ATP + beta-D-ribose in the intracellular. ATP:D-ribose 5-phosphotransferase (EC 2.7.1.15), encoded by Deipe_1877 or Deipe_2900. KEGG R01051.
- D-ribulose 5-phosphate(2-) <-> D-ribose 5-phosphate in the intracellular. D-ribose-5-phosphate aldose-ketose-isomerase (EC 5.3.1.20, 5.3.1.6), encoded by Deipe_0258. KEGG R01056.
- D-xylulose 5-phosphate(2-) <-> D-ribulose 5-phosphate(2-) in the intracellular. D-Ribulose-5-phosphate 3-epimerase (EC 5.1.3.1), encoded by Deipe_0256. KEGG R01529.
- CO(2) + D-ribulose 5-phosphate(2-) + NADPH <-> 6-phosphonatooxy-D-gluconate + NADP(+) in the intracellular. 6-phospho-D-gluconate:NADP+ 2-oxidoreductase (decarboxylating) (EC 1.1.1.-, 1.1.1.44), encoded by Deipe_0273. KEGG R01528.
- H2O + 6-O-phosphono-D-glucono-1,5-lactone <-> H(+) + 6-phosphonatooxy-D-gluconate in the intracellular. 6-Phospho-D-glucono-1,5-lactone lactonohydrolase (EC 3.1.1.31), encoded by Deipe_0276 or Deipe_2739. KEGG R02035.
- H(+) + 6-phosphonatooxy-D-gluconate + ADP <-> ATP + D-gluconate in the intracellular. ATP:D-Gluconate 6-phosphotransferase (EC 2.7.1.12), encoded by Deipe_2534. KEGG R01737.
- H(+) + 6-O-phosphono-D-glucono-1,5-lactone + NADPH <-> NADP(+) + beta-D-glucose 6-phosphate(2-) in the intracellular. D-glucose-6-phosphate:NADP+ 1-oxidoreductase (EC 1.1.1.49), encoded by Deipe_0274. KEGG R00835, R02736.
- alpha-D-glucose 6-phosphate(2-) <-> beta-D-glucose 6-phosphate(2-) in the intracellular. alpha-D-Glucose 6-phosphate ketol-isomerase (EC 5.1.3.15, 5.3.1.9), encoded by Deipe_0315. KEGG R02739.
- D-xylulose 5-phosphate(2-) + D-erythrose 4-phosphate(2-) <-> D-glyceraldehyde 3-phosphate + beta-D-fructofuranose 6-phosphate(2-) in the intracellular. D-Fructose 6-phosphate:D-glyceraldehyde-3-phosphate glycolaldehyde transferase (EC 2.2.1.1), encoded by Deipe_0776 or Deipe_2004. KEGG R01067, R01830.
- D-erythrose 4-phosphate(2-) + beta-D-fructofuranose 6-phosphate(2-) <-> sedoheptulose 7-phosphate(2-) + D-glyceraldehyde 3-phosphate in the intracellular. sedoheptulose-7-phosphate:D-glyceraldehyde-3-phosphate glyceronetransferase (EC 2.2.1.2), encoded by Deipe_0591. KEGG R01827, R08575.
- H(+) + D-fructofuranose 1,6-bisphosphate(4-) + ADP <-> ATP + beta-D-fructofuranose 6-phosphate(2-) in the intracellular. ATP:D-fructose-6-phosphate 1-phosphotransferase (EC 2.7.1.11), encoded by Deipe_0700 or Deipe_1876 or Deipe_3103. KEGG R00756, R04779.
- H2O + D-fructofuranose 1,6-bisphosphate(4-) <-> beta-D-fructofuranose 6-phosphate(2-) + phosphate in the intracellular. D-Fructose-1,6-bisphosphate 1-phosphohydrolase (EC 3.1.3.11), encoded by Deipe_3103 or Deipe_0700 or Deipe_1876. KEGG R00762, R04780.
- beta-D-fructofuranose 6-phosphate(2-) <-> alpha-D-glucose 6-phosphate(2-) in the intracellular. alpha-D-Glucose 6-phosphate ketol-isomerase (EC 5.3.1.9), encoded by Deipe_0315. KEGG R02740.
- H(+) + AMP + D-fructofuranose 1,6-bisphosphate(4-) <-> ADP + beta-D-fructofuranose 6-phosphate(2-) in the intracellular. ADP:D-fructose-6-phosphate 1-phosphotransferase (EC 2.7.1.146), encoded by Deipe_0700 or Deipe_1876 or Deipe_3103. KEGG R05805, R09084.